One subsystem of blankName (saracardoso/Metabolic_Models), a genome-scale metabolic model of Homo sapiens: 122 reactions and 98 genes.

1. MAR06992, EC 1.14.14.1
   benzo[a]pyrene + H+ + NADPH + O2 -> benzo[a]pyrene-9,10-oxide + H2O + NADP+  (cytosol)
   Genes: CYP3A43 or CYP3A5 or CYP2C18 or CYP1B1 or CYP2C9 or CYP2C8 or CYP1A1 or CYP3A4 or CYP3A7 or CYP2C19 or CYP3A7-CYP3A51P
   KEGG R07079; MetaNetX MNXR110787

2. MAR06997
   benzo[a]pyrene-9,10-oxide -> 9-hydroxybenzo[a]pyrene  (cytosol)
   KEGG R07086; MetaNetX MNXR110794

3. MAR07000, EC 1.14.14.1
   9-hydroxybenzo[a]pyrene + H+ + NADPH + O2 -> 9-hydroxybenzo[a]pyrene-4,5-oxide + H2O + NADP+  (cytosol)
   Genes: CYP3A43 or CYP3A5 or CYP2C18 or CYP1B1 or CYP2C9 or CYP2C8 or CYP1A1 or CYP3A4 or CYP3A7 or CYP2C19 or CYP3A7-CYP3A51P
   KEGG R07087; MetaNetX MNXR110795

4. MAR06993, EC 1.14.14.1
   benzo[a]pyrene + H+ + NADPH + O2 -> benzo[a]pyrene-7,8-oxide + H2O + NADP+  (cytosol)
   Genes: CYP3A43 or CYP3A5 or CYP2C18 or CYP1B1 or CYP2C9 or CYP2C8 or CYP1A1 or CYP3A4 or CYP3A7 or CYP2C19 or CYP3A7-CYP3A51P
   KEGG R07080; MetaNetX MNXR110788

5. MAR06996, EC 3.3.2.9
   benzo[a]pyrene-7,8-oxide + H2O <-> benzo[a]pyrene-7,8-diol  (cytosol)
   Genes: EPHX1
   KEGG R07082; MetaNetX MNXR110790

6. MAR06998, EC 2.5.1.18
   benzo[a]pyrene-7,8-diol + GSH + H+ -> 7,8-dihydro-7-hydroxy-8-S-glutathionyl-benzo[a]pyrene + H2O  (cytosol)
   Genes: MGST1 or GSTO2 or GSTP1 or MGST2 or GSTT2 or GSTM1 or GSTM5 or GSTM3 or MGST3 or GSTO1 or GSTM4 or GSTA4 or GSTA3 or GSTA5 or GSTK1 or GSTM2 or GSTA1 or GSTA2
   KEGG R07084; MetaNetX MNXR110792

7. MAR06999, EC 1.14.14.1
   benzo[a]pyrene-7,8-diol + H+ + NADPH + O2 -> benzo[a]pyrene-7,8-dihydrodiol-9,10-oxide + H2O + NADP+  (cytosol)
   Genes: CYP3A43 or CYP3A5 or CYP2C18 or CYP1B1 or CYP2C9 or CYP2C8 or CYP1A1 or CYP3A4 or CYP3A7 or CYP2C19 or CYP3A7-CYP3A51P
   KEGG R07085; MetaNetX MNXR110793

8. MAR06994, EC 1.14.14.1
   benzo[a]pyrene + H+ + NADPH + O2 -> benzo[a]pyrene-4,5-oxide + H2O + NADP+  (cytosol)
   Genes: CYP3A43 or CYP3A5 or CYP2C18 or CYP1B1 or CYP2C9 or CYP2C8 or CYP1A1 or CYP3A4 or CYP3A7 or CYP2C19 or CYP3A7-CYP3A51P
   KEGG R07081; MetaNetX MNXR110789

9. MAR06995, EC 2.5.1.18
   4,5-dihydro-4-hydroxy-5-S-glutathionyl-benzo[a]pyrene <-> benzo[a]pyrene-4,5-oxide + GSH + H+  (cytosol)
   Genes: MGST1 or GSTO2 or GSTP1 or MGST2 or GSTT2 or GSTM1 or GSTM5 or GSTM3 or MGST3 or GSTO1 or GSTM4 or GSTA4 or GSTA3 or GSTA5 or GSTK1 or GSTM2 or GSTA1 or GSTA2
   KEGG R07083; MetaNetX MNXR110791

10. MAR07003, EC 2.5.1.18
   (1R,2S)-naphthalene 1,2-oxide + GSH -> (1R)-hydroxy-(2R)-glutathionyl-1,2-dihydronaphthalene + H+  (cytosol)
   Genes: MGST1 or GSTO2 or GSTP1 or MGST2 or GSTT2 or GSTM1 or GSTM5 or GSTM3 or MGST3 or GSTO1 or GSTM4 or GSTA4 or GSTA3 or GSTA5 or GSTK1 or GSTM2 or GSTA1 or GSTA2
   KEGG R07002; MetaNetX MNXR110715

11. MAR07013, EC 2.5.1.18
   (1S,2R)-naphthalene 1,2-oxide + GSH -> (1S)-hydroxy-(2S)-glutathionyl-1,2-dihydronaphthalene + H+  (cytosol)
   Genes: MGST1 or GSTO2 or GSTP1 or MGST2 or GSTT2 or GSTM1 or GSTM5 or GSTM3 or MGST3 or GSTO1 or GSTM4 or GSTA4 or GSTA3 or GSTA5 or GSTK1 or GSTM2 or GSTA1 or GSTA2
   KEGG R07004; MetaNetX MNXR110717

12. MAR07022, EC 2.5.1.18
   aflatoxin B1-exo-8,9-epoxide + GSH + H+ -> aflatoxin B1-exo-8,9-epoxide-GSH  (cytosol)
   Genes: MGST1 or GSTO2 or GSTP1 or MGST2 or GSTT2 or GSTM1 or GSTM5 or GSTM3 or MGST3 or GSTO1 or GSTM4 or GSTA4 or GSTA3 or GSTA5 or GSTK1 or GSTM2 or GSTA1 or GSTA2
   KEGG R09409; MetaNetX MNXR112833

13. MAR07029, EC 2.5.1.18
   GSH + trichloroethene -> hydrochloride + S-(1,2-dichlorovinyl)glutathione  (cytosol)
   Genes: MGST1 or GSTO2 or GSTP1 or MGST2 or GSTT2 or GSTM1 or GSTM5 or GSTM3 or MGST3 or GSTO1 or GSTM4 or GSTA4 or GSTA3 or GSTA5 or GSTK1 or GSTM2 or GSTA1 or GSTA2
   KEGG R07100; MetaNetX MNXR110808

14. MAR07041, EC 2.5.1.18
   bromobenzene-3,4-oxide + GSH + H+ -> 3,4-dihydro-3-hydroxy-4-S-glutathionyl bromobenzene  (cytosol)
   Genes: MGST1 or GSTO2 or GSTP1 or MGST2 or GSTT2 or GSTM1 or GSTM5 or GSTM3 or MGST3 or GSTO1 or GSTM4 or GSTA4 or GSTA3 or GSTA5 or GSTK1 or GSTM2 or GSTA1 or GSTA2
   KEGG R07069; MetaNetX MNXR110777

15. MAR07050, EC 2.5.1.18
   bromobenzene-2,3-oxide + GSH + H+ -> 2,3-dihydro-2-S-glutathionyl-3-hydroxy bromobenzene  (cytosol)
   Genes: MGST1 or GSTO2 or GSTP1 or MGST2 or GSTT2 or GSTM1 or GSTM5 or GSTM3 or MGST3 or GSTO1 or GSTM4 or GSTA4 or GSTA3 or GSTA5 or GSTK1 or GSTM2 or GSTA1 or GSTA2
   KEGG R07070; MetaNetX MNXR110778

16. MAR07079, EC 2.5.1.18
   1-nitronaphthalene-5,6-oxide + GSH + H+ -> 1-nitro-5-hydroxy-6-glutathionyl-5,6-dihydronaphthalene  (cytosol)
   Genes: MGST1 or GSTO2 or GSTP1 or MGST2 or GSTT2 or GSTM1 or GSTM5 or GSTM3 or MGST3 or GSTO1 or GSTM4 or GSTA4 or GSTA3 or GSTA5 or GSTK1 or GSTM2 or GSTA1 or GSTA2
   KEGG R07025; MetaNetX MNXR110737

17. MAR07080, EC 2.5.1.18
   1-nitronaphthalene-5,6-oxide + GSH + H+ -> 1-nitro-5-glutathionyl-6-hydroxy-5,6-dihydronaphthalene  (cytosol)
   Genes: MGST1 or GSTO2 or GSTP1 or MGST2 or GSTT2 or GSTM1 or GSTM5 or GSTM3 or MGST3 or GSTO1 or GSTM4 or GSTA4 or GSTA3 or GSTA5 or GSTK1 or GSTM2 or GSTA1 or GSTA2
   KEGG R07026; MetaNetX MNXR110738

18. MAR07083, EC 2.5.1.18
   1-nitronaphthalene-7,8-oxide + GSH + H+ -> 1-nitro-7-hydroxy-8-glutathionyl-7,8-dihydronaphthalene  (cytosol)
   Genes: MGST1 or GSTO2 or GSTP1 or MGST2 or GSTT2 or GSTM1 or GSTM5 or GSTM3 or MGST3 or GSTO1 or GSTM4 or GSTA4 or GSTA3 or GSTA5 or GSTK1 or GSTM2 or GSTA1 or GSTA2
   KEGG R07023; MetaNetX MNXR110735

19. MAR07084, EC 2.5.1.18
   1-nitronaphthalene-7,8-oxide + GSH + H+ -> 1-nitro-7-glutathionyl-8-hydroxy-7,8-dihydronaphthalene  (cytosol)
   Genes: MGST1 or GSTO2 or GSTP1 or MGST2 or GSTT2 or GSTM1 or GSTM5 or GSTM3 or MGST3 or GSTO1 or GSTM4 or GSTA4 or GSTA3 or GSTA5 or GSTK1 or GSTM2 or GSTA1 or GSTA2
   KEGG R07024; MetaNetX MNXR110736

20. MAR07089, EC 2.5.1.18
   2,2-dichloroacetaldehyde + GSH + H+ -> S-(2,2-dichloro-1-hydroxy)ethyl glutathione  (cytosol)
   Genes: MGST1 or GSTO2 or GSTP1 or MGST2 or GSTT2 or GSTM1 or GSTM5 or GSTM3 or MGST3 or GSTO1 or GSTM4 or GSTA4 or GSTA3 or GSTA5 or GSTK1 or GSTM2 or GSTA1 or GSTA2
   KEGG R07091; MetaNetX MNXR110799

21. MAR07100, EC 2.5.1.18
   2-bromoacetaldehyde + GSH -> 2 H+ + hydrobromic acid + S-(formylmethyl)glutathione  (cytosol)
   Genes: MGST1 or GSTO2 or GSTP1 or MGST2 or GSTT2 or GSTM1 or GSTM5 or GSTM3 or MGST3 or GSTO1 or GSTM4 or GSTA4 or GSTA3 or GSTA5 or GSTK1 or GSTM2 or GSTA1 or GSTA2
   KEGG R07116; MetaNetX MNXR110824 Closed in the default model.

22. MAR07106
   3 H+ + S-(formylmethyl)glutathione -> S-(2-hydroxyethyl)glutathione  (cytosol)
   KEGG R07120; MetaNetX MNXR110828 Closed in the default model.

23. MAR07103
   1,2-dibromoethane + GSH -> glutathione episulfonium ion + 2 H+ + 2 hydrobromic acid  (cytosol)
   Genes: MGST1 or GSTO2 or GSTP1 or MGST2 or GSTT2 or GSTT2B or GSTM1 or GSTM5 or GSTM3 or MGST3 or GSTO1 or GSTM4 or GSTA4 or GSTA3 or GSTA5 or GSTK1 or GSTM2 or GSTA1 or GSTA2
   KEGG R07113; MetaNetX MNXR110821

24. MAR07104
   glutathione episulfonium ion + H2O -> S-(2-hydroxyethyl)glutathione  (cytosol)
   KEGG R07117; MetaNetX MNXR110825

25. MAR07001, EC 1.14.14.1
   H+ + NADPH + naphthalene + O2 -> (1R,2S)-naphthalene 1,2-oxide + H2O + NADP+  (cytosol)
   Genes: CYP3A43 or CYP3A5 or CYP2C18 or CYP1B1 or CYP2C9 or CYP2C8 or CYP1A1 or CYP3A4 or CYP3A7 or CYP2C19 or CYP3A7-CYP3A51P
   KEGG R07000; MetaNetX MNXR110713 Closed in the default model.

26. MAR07004, EC 3.3.2.9
   (1R,2S)-naphthalene 1,2-oxide + H2O -> 1,2-dihydronaphthalene-1,2-diol  (cytosol)
   Genes: EPHX1
   KEGG R07013; MetaNetX MNXR110726

27. MAR07005, EC 1.3.1.20
   1,2-dihydronaphthalene-1,2-diol + NADP+ -> H+ + NADPH + naphthalene-1,2-diol  (cytosol)
   Genes: DHDH or AKR1C2 or AKR1C1 or AKR1C3 or AKR1C4
   KEGG R07015; MetaNetX MNXR97389

28. MAR07006
   naphthalene-1,2-diol -> 1,2-naphthoquinone + 2 H+  (cytosol)
   KEGG R07017; MetaNetX MNXR110729

29. MAR07007
   1,2-dihydronaphthalene-1,2-diol + H+ + NADPH + O2 -> 1,2-dihydroxy-3,4-epoxy-1,2,3,4-tetrahydronaphthalene + H2O + NADP+  (cytosol)
   KEGG R07016; MetaNetX MNXR110728

30. MAR07008
   (1R,2S)-naphthalene 1,2-oxide -> 1-naphthol  (cytosol)
   KEGG R07009; MetaNetX MNXR110722

31. MAR07009
   1-naphthol + H+ + NADPH + O2 -> 1,4-dihydroxynaphthalene + H2O + NADP+  (cytosol)
   KEGG R07018; MetaNetX MNXR110730

32. MAR07010
   1,4-dihydroxynaphthalene -> 1,4-naphthoquinone + 2 H+  (cytosol)
   KEGG R07019; MetaNetX MNXR110731

33. MAR07011
   (1R,2S)-naphthalene 1,2-oxide -> 2-naphthol  (cytosol)
   KEGG R07011; MetaNetX MNXR110724 Closed in the default model.

34. MAR07012
   2-naphthol + H+ + NADPH + O2 -> H2O + NADP+ + naphthalene-1,2-diol  (cytosol)
   KEGG R07020; MetaNetX MNXR110732 Closed in the default model.

35. MAR07002, EC 1.14.14.1
   H+ + NADPH + naphthalene + O2 -> (1S,2R)-naphthalene 1,2-oxide + H2O + NADP+  (cytosol)
   Genes: CYP3A43 or CYP3A5 or CYP2C18 or CYP1B1 or CYP2C9 or CYP2C8 or CYP1A1 or CYP3A4 or CYP3A7 or CYP2C19 or CYP3A7-CYP3A51P
   KEGG R07001; MetaNetX MNXR110714

36. MAR07014, EC 3.3.2.9
   (1S,2R)-naphthalene 1,2-oxide + H2O -> 1,2-dihydronaphthalene-1,2-diol  (cytosol)
   Genes: EPHX1
   KEGG R07014; MetaNetX MNXR110727

37. MAR07015
   (1S,2R)-naphthalene 1,2-oxide -> 1-naphthol  (cytosol)
   KEGG R07010; MetaNetX MNXR110723 Closed in the default model.

38. MAR07016
   (1S,2R)-naphthalene 1,2-oxide -> 2-naphthol  (cytosol)
   KEGG R07012; MetaNetX MNXR110725 Closed in the default model.

39. MAR07017, EC 1.14.14.1
   aflatoxin B1 + H+ + NADPH + O2 -> aflatoxin Q1 + H2O + NADP+  (cytosol)
   Genes: CYP3A43 or CYP3A5 or CYP2C18 or CYP1B1 or CYP2C9 or CYP2C8 or CYP1A1 or CYP3A4 or CYP3A7 or CYP2C19
   KEGG R09404; MetaNetX MNXR112828

40. MAR07018, EC 1.14.14.1
   aflatoxin B1 + H+ + NADPH + O2 -> aflatoxin M1 + H2O + NADP+  (cytosol)
   Genes: CYP1A2
   KEGG R09405; MetaNetX MNXR112829

41. MAR07019, EC 1.14.14.1
   aflatoxin M1 + H+ + NADPH + O2 <-> aflatoxin M1-8,9-epoxide + H2O + NADP+  (cytosol)
   Genes: CYP3A43 or CYP3A5 or CYP2C18 or CYP1B1 or CYP2C9 or CYP2C8 or CYP1A1 or CYP3A4 or CYP3A7 or CYP2C19
   KEGG R09406; MetaNetX MNXR112830

42. MAR07020, EC 1.14.14.1
   aflatoxin B1 + H+ + NADPH + O2 -> aflatoxin B1-endo-8,9-epoxide + H2O + NADP+  (cytosol)
   Genes: CYP1A2
   KEGG R09407; MetaNetX MNXR112831

43. MAR07021, EC 1.14.14.1
   aflatoxin B1 + H+ + NADPH + O2 -> aflatoxin B1-exo-8,9-epoxide + H2O + NADP+  (cytosol)
   Genes: CYP3A43 or CYP3A5 or CYP2C18 or CYP1B1 or CYP2C9 or CYP2C8 or CYP1A1 or CYP3A4 or CYP3A7 or CYP2C19 or CYP3A7-CYP3A51P
   KEGG R09408; MetaNetX MNXR112832 Closed in the default model.

44. MAR07023, EC 3.3.2.9
   aflatoxin B1-exo-8,9-epoxide + H2O -> aflatoxin B1 diol  (cytosol)
   Genes: EPHX1
   KEGG R09410; MetaNetX MNXR112834

45. MAR07024
   aflatoxin B1 diol -> aflatoxin B1 dialdehyde + H+  (cytosol)
   KEGG R09411; MetaNetX MNXR112835

46. MAR07025, EC 1.1.1.11
   aflatoxin B1 dialdehyde + 2 H+ -> 1,2,3,4-tetrahydro-alpha,7-dihydroxy-beta-(hydroxymethyl)-9-methoxy-3,4-dioxocyclopenta[c][1]benzopyran-6-propanal  (cytosol)
   Genes: AKR7A2 or AKR7A3
   KEGG R09412; MetaNetX MNXR112836

47. MAR07026, EC 1.1.1.11
   1,2,3,4-tetrahydro-alpha,7-dihydroxy-beta-(hydroxymethyl)-9-methoxy-3,4-dioxocyclopenta[c][1]benzopyran-6-propanal + 3 H+ -> 6-[2,3-dihydroxy-1-(hydroxymethyl)propyl]-1,2-dihydro-7-hydroxy-9-methoxy-cyclopenta[c][1]benzopyran-3,4-dione  (cytosol)
   Genes: AKR7A2 or AKR7A3
   KEGG R09414; MetaNetX MNXR112838

48. MAR07027, EC 1.1.1.11
   aflatoxin B1 dialdehyde + 2 H+ -> alpha-(1,2-dihydroxyethyl)-1,2,3,4-tetrahydro-7-hydroxy-9-methoxy-3,4-dioxocyclopenta[c][1]benzopyran-6-acetaldehyde  (cytosol)
   Genes: AKR7A2 or AKR7A3
   KEGG R09413; MetaNetX MNXR112837 Closed in the default model.

49. MAR07028, EC 1.1.1.11
   alpha-(1,2-dihydroxyethyl)-1,2,3,4-tetrahydro-7-hydroxy-9-methoxy-3,4-dioxocyclopenta[c][1]benzopyran-6-acetaldehyde + 3 H+ -> 6-[2,3-dihydroxy-1-(hydroxymethyl)propyl]-1,2-dihydro-7-hydroxy-9-methoxy-cyclopenta[c][1]benzopyran-3,4-dione  (cytosol)
   Genes: AKR7A2 or AKR7A3
   KEGG R09415; MetaNetX MNXR112839 Closed in the default model.

50. MAR07030, EC 1.14.14.1
   H+ + NADPH + O2 + trichloroethene -> H2O + NADP+ + TAG epoxide  (cytosol)
   Genes: CYP3A43 or CYP3A5 or CYP2C18 or CYP1B1 or CYP2C9 or CYP2C8 or CYP1A1 or CYP3A4 or CYP3A7 or CYP2C19 or CYP3A7-CYP3A51P
   KEGG R07098; MetaNetX MNXR110806

51. MAR07031
   TAG epoxide -> dichloroacetyl chloride  (cytosol)
   KEGG R07102; MetaNetX MNXR110810

52. MAR07032
   dichloroacetyl chloride + 2 NADPH + O2 -> chloride + dichloroacetate + H2O + 2 NADP+  (cytosol)
   KEGG R07103; MetaNetX MNXR110811

53. MAR07033, EC 1.14.14.1
   H+ + NADPH + O2 + trichloroethene -> chloral + H2O + NADP+  (cytosol)
   Genes: CYP3A43 or CYP3A5 or CYP2C18 or CYP1B1 or CYP2C9 or CYP2C8 or CYP1A1 or CYP3A4 or CYP3A7 or CYP2C19 or CYP3A7-CYP3A51P
   KEGG R07099; MetaNetX MNXR110807

54. MAR07034
   chloral + H2O -> chloral hydrate  (cytosol)
   KEGG R07101; MetaNetX MNXR110809

55. MAR07035, EC 1.2.1.5
   chloral hydrate + NAD+ -> 2 H+ + NADH + trichloroacetate  (cytosol)
   Genes: ALDH3B1 or ALDH3A1 or ALDH3B2 or ALDH1A3
   KEGG R07104; MetaNetX MNXR110812 Closed in the default model.

56. MAR07037
   NADPH + trichloroacetate -> chloride + dichloroacetate + NADP+  (cytosol)
   KEGG R07123; MetaNetX MNXR110830 Closed in the default model.

57. MAR07038, EC 1.1.1.1
   chloral hydrate + H+ + NADH -> H2O + NAD+ + trichloroethanol  (cytosol)
   Genes: ADHFE1 or ADH6 or ADH1A or ADH7 or ADH1B or ADH5 or ADH4 or ADH1C
   KEGG R07105; MetaNetX MNXR110813

58. MAR07036, EC 1.14.14.1
   H+ + 2 NADPH + 2 O2 + trichloroethanol -> 3 H2O + 2 NADP+ + trichloroacetate  (cytosol)
   Genes: CYP3A43 or CYP3A5 or CYP2C18 or CYP1B1 or CYP2C9 or CYP2C8 or CYP1A1 or CYP3A4 or CYP3A7 or CYP2C19 or CYP3A7-CYP3A51P
   KEGG R07107; MetaNetX MNXR110815 Closed in the default model.

59. MAR07039, EC 2.4.1.17
   trichloroethanol + UDP-glucuronate -> H+ + trichloroethanol glucuronide + UDP  (cytosol)
   Genes: UGT2B10 or UGT2A3 or UGT2B28 or UGT3A1 or UGT2B4 or UGT1A6 or UGT3A2 or UGT2B7 or UGT2A1 or UGT2B15 or UGT2B17 or UGT2B11 or UGT1A5 or UGT1A9 or UGT1A1 or UGT1A8 or UGT1A10 or UGT1A3 or UGT1A7 or UGT1A4
   KEGG R07106; MetaNetX MNXR110814

60. MAR07040, EC 1.14.14.1
   bromobenzene + H+ + NADPH + O2 -> bromobenzene-3,4-oxide + H2O + NADP+  (cytosol)
   Genes: CYP3A43 or CYP3A5 or CYP2C18 or CYP1B1 or CYP2C9 or CYP2C8 or CYP1A1 or CYP3A4 or CYP3A7 or CYP2C19 or CYP3A7-CYP3A51P
   KEGG R07066; MetaNetX MNXR110774

61. MAR07042, EC 3.3.2.9
   bromobenzene-3,4-oxide + H2O -> bromobenzene-3,4-dihydrodiol  (cytosol)
   Genes: EPHX1
   KEGG R07071; MetaNetX MNXR110779

62. MAR07047
   bromobenzene-3,4-dihydrodiol -> 4-bromocatechol + 2 H+  (cytosol)
   KEGG R07078; MetaNetX MNXR110786

63. MAR07046
   4-bromocatechol -> 4-bromo-3,5-cyclohexadiene-1,2-dione + 2 H+  (cytosol)
   KEGG R07077; MetaNetX MNXR110785

64. MAR07043
   bromobenzene-3,4-oxide -> 4-bromophenol  (cytosol)
   KEGG R07073; MetaNetX MNXR110781 Closed in the default model.

65. MAR07044, EC 1.14.14.1
   4-bromophenol + H+ + NADPH + O2 -> 4-bromophenol-2,3-epoxide + H2O + NADP+  (cytosol)
   Genes: CYP2E1
   KEGG R07075; MetaNetX MNXR110783 Closed in the default model.

66. MAR07045
   4-bromophenol-2,3-epoxide -> 4-bromocatechol  (cytosol)
   KEGG R07076; MetaNetX MNXR110784 Closed in the default model.

67. MAR07048, EC 1.14.14.1
   bromobenzene + H+ + NADPH + O2 <-> bromobenzene-2,3-oxide + H2O + NADP+  (cytosol)
   Genes: CYP3A43 or CYP3A5 or CYP2C18 or CYP1B1 or CYP2C9 or CYP2C8 or CYP1A1 or CYP3A4 or CYP3A7 or CYP2C19 or CYP3A7-CYP3A51P
   KEGG R07068; MetaNetX MNXR110776

68. MAR07049
   2-bromophenol <-> bromobenzene-2,3-oxide  (cytosol)
   KEGG R07074; MetaNetX MNXR110782

69. MAR07052, EC 1.14.14.1
   7,12-dimethylbenz[a]anthracene + H+ + NADPH + O2 -> 1a,11b-dihydro-4,9-dimethylbenz[a]anthra[3,4-b]oxirene + H2O + NADP+  (cytosol)
   Genes: CYP1B1
   KEGG R09416; MetaNetX MNXR112840

70. MAR07055, EC 3.3.2.9
   1a,11b-dihydro-4,9-dimethylbenz[a]anthra[3,4-b]oxirene + H2O -> trans-3,4-dihydro-3,4-dihydroxy-7,12-dimethylbenz[a]anthracene  (cytosol)
   Genes: EPHX1
   KEGG R09417; MetaNetX MNXR112841

71. MAR07056, EC 1.14.14.1
   H+ + NADPH + O2 + trans-3,4-dihydro-3,4-dihydroxy-7,12-dimethylbenz[a]anthracene -> (1aalpha,2beta,3alpha,11calpha)-1a,2,3,11c-tetrahydro-6,11-dimethylbenzo[6,7]phenanthro[3,4-b]oxirene-2,3-diol + H2O + NADP+  (cytosol)
   Genes: CYP3A43 or CYP3A5 or CYP2C18 or CYP1B1 or CYP2C9 or CYP2C8 or CYP1A1 or CYP3A4 or CYP3A7 or CYP2C19 or CYP3A7-CYP3A51P
   KEGG R09418; MetaNetX MNXR112842

72. MAR07053, EC 1.14.14.1
   7,12-dimethylbenz[a]anthracene + H+ + NADPH + O2 -> 7-hydroxymethyl-12-methylbenz[a]anthracene + H2O + NADP+  (cytosol)
   Genes: CYP3A43 or CYP3A5 or CYP2C18 or CYP1B1 or CYP2C9 or CYP2C8 or CYP1A1 or CYP3A4 or CYP3A7 or CYP2C19
   KEGG R09441; MetaNetX MNXR112864

73. MAR07057, EC 2.8.2.14
   7-hydroxymethyl-12-methylbenz[a]anthracene + PAPS -> 7-hydroxymethyl-12-methylbenz[a]anthracene sulfate + PAP  (cytosol)
   Genes: SULT2A1
   KEGG R09444; MetaNetX MNXR112867

74. MAR07054, EC 1.14.14.1
   7,12-dimethylbenz[a]anthracene + H+ + NADPH + O2 -> 7,12-dimethylbenz[a]anthracene 5,6-oxide + H2O + NADP+  (cytosol)
   Genes: CYP3A43 or CYP3A5 or CYP2C18 or CYP1B1 or CYP2C9 or CYP2C8 or CYP1A1 or CYP3A4 or CYP3A7 or CYP2C19 or CYP3A7-CYP3A51P
   KEGG R09442; MetaNetX MNXR112865

75. MAR07058, EC 3.3.2.9
   7,12-dimethylbenz[a]anthracene 5,6-oxide + H2O -> trans-5,6-dihydro-5,6-dihydroxy-7,12-dimethylbenz[a]anthracene  (cytosol)
   Genes: EPHX1
   KEGG R09443; MetaNetX MNXR112866

76. MAR07059, EC 1.1.1.146, 1.1.1.184, 1.3.1.20
   4-(n-nitrosomethylamino)-1-(3-pyridyl)-1-butanone + H+ + NADPH -> 4-(methylnitrosamino)-1-(3-pyridyl)-1-butanol + NADP+  (cytosol)
   Genes: DHDH or HSD11B1 or AKR1C2 or CBR1 or CBR3 or AKR1C1 or AKR1C3 or AKR1C4
   KEGG R09420; MetaNetX MNXR112844

77. MAR07063
   4-(methylnitrosamino)-1-(3-pyridyl)-1-butanol + H+ + NADPH + O2 -> 1-(methylnitrosoamino)-4-(3-pyridinyl)-1,4-butanediol + H2O + NADP+  (cytosol)
   Genes: CYP2A13
   KEGG R09424; MetaNetX MNXR112848

78. MAR07073
   1-(methylnitrosoamino)-4-(3-pyridinyl)-1,4-butanediol -> 5-(3-pyridyl)-2-hydroxytetrahydrofuran + N-nitrosomethanamine  (cytosol)
   KEGG R09434; MetaNetX MNXR112858

79. MAR07074
   5-(3-pyridyl)-2-hydroxytetrahydrofuran + NADPH + O2 -> gamma-hydroxy-3-pyridinebutanoate + H2O + NADP+  (cytosol)
   KEGG R09439; MetaNetX MNXR112862

80. MAR07064
   4-(methylnitrosamino)-1-(3-pyridyl)-1-butanol + H+ + NADPH + O2 -> alpha-[3-[(hydroxymethyl)nitrosoamino]propyl]-3-pyridinemethanol + H2O + NADP+  (cytosol)
   Genes: CYP2A13
   KEGG R09425; MetaNetX MNXR112849 Closed in the default model.

81. MAR07077
   alpha-[3-[(hydroxymethyl)nitrosoamino]propyl]-3-pyridinemethanol -> alpha-[3-(nitrosoamino)propyl]-3-pyridinemethanol + formaldehyde  (cytosol)
   KEGG R09432; MetaNetX MNXR112856 Closed in the default model.

82. MAR07075
   alpha-[3-(nitrosoamino)propyl]-3-pyridinemethanol -> 1-(3-pyridinyl)-1,4-butanediol + nitrogen  (cytosol)
   KEGG R09436; MetaNetX MNXR112860 Closed in the default model.

83. MAR07076
   1-(3-pyridinyl)-1,4-butanediol + NADPH + O2 -> gamma-hydroxy-3-pyridinebutanoate + 2 H+ + H2O + NADP+  (cytosol)
   KEGG R09440; MetaNetX MNXR112863 Closed in the default model.

84. MAR07065, EC 2.4.1.17
   4-(methylnitrosamino)-1-(3-pyridyl)-1-butanol + UDP-glucuronate -> 4-(methylnitrosamino)-1-(3-pyridyl)-1-butanol glucuronide + UDP  (cytosol)
   Genes: UGT2B10 or UGT2A3 or UGT2B28 or UGT3A1 or UGT2B4 or UGT1A6 or UGT3A2 or UGT2B7 or UGT2A1 or UGT2B15 or UGT2B17 or UGT2B11 or UGT1A5 or UGT1A9 or UGT1A1 or UGT1A8 or UGT1A10 or UGT1A3 or UGT1A7 or UGT1A4
   KEGG R09426; MetaNetX MNXR112850

85. MAR07066, EC 2.4.1.17
   4-(methylnitrosamino)-1-(3-pyridyl)-1-butanol + UDP-glucuronate -> NNAL-N-glucuronide + UDP  (cytosol)
   Genes: UGT2B10 or UGT2A3 or UGT2B28 or UGT3A1 or UGT2B4 or UGT1A6 or UGT3A2 or UGT2B7 or UGT2A1 or UGT2B15 or UGT2B17 or UGT2B11 or UGT1A5 or UGT1A9 or UGT1A1 or UGT1A8 or UGT1A10 or UGT1A3 or UGT1A7 or UGT1A4
   KEGG R09427; MetaNetX MNXR112851

86. MAR07067
   4-(methylnitrosamino)-1-(3-pyridyl)-1-butanol + H+ + NADPH + O2 -> 4-(methylnitrosamino)-1-(3-pyridyl-N-oxide)-1-butanol + H2O + NADP+  (cytosol)
   KEGG R09430; MetaNetX MNXR112854

87. MAR07060, EC 1.14.14.1
   4-(n-nitrosomethylamino)-1-(3-pyridyl)-1-butanone + H+ + NADPH + O2 -> 4-[(hydroxymethyl)nitrosoamino]-1-(3-pyridinyl)-1-butanone + H2O + NADP+  (cytosol)
   Genes: CYP3A43 or CYP3A5 or CYP2C18 or CYP1B1 or CYP2C9 or CYP2C8 or CYP1A1 or CYP3A4 or CYP3A7 or CYP2C19 or CYP3A7-CYP3A51P
   KEGG R09421; MetaNetX MNXR112845

88. MAR07068
   4-[(hydroxymethyl)nitrosoamino]-1-(3-pyridinyl)-1-butanone -> 4-(nitrosoamino)-1-(3-pyridinyl)-1-butanone + formaldehyde  (cytosol)
   KEGG R09431; MetaNetX MNXR112855

89. MAR07069
   4-(nitrosoamino)-1-(3-pyridinyl)-1-butanone -> 4-hydroxy-1-(3-pyridinyl)-1-butanone + nitrogen  (cytosol)
   KEGG R09435; MetaNetX MNXR112859

90. MAR07070
   4-hydroxy-1-(3-pyridinyl)-1-butanone + NADPH + O2 -> 3-succinoylpyridine + H+ + H2O + NADP+  (cytosol)
   KEGG R09438; MetaNetX MNXR112861

91. MAR07061, EC 1.14.14.1
   4-(n-nitrosomethylamino)-1-(3-pyridyl)-1-butanone + H+ + NADPH + O2 -> 4-hydroxy-4-(methylnitrosoamino)-1-(3-pyridinyl)-1-butanone + H2O + NADP+  (cytosol)
   Genes: CYP2D6 or CYP2E1 or CYP2A13 or CYP2A7 or CYP2A6
   KEGG R09423; MetaNetX MNXR112847 Closed in the default model.

92. MAR07071
   4-hydroxy-4-(methylnitrosoamino)-1-(3-pyridinyl)-1-butanone -> 4-oxo-1-(3-pyridyl)-1-butanone + N-nitrosomethanamine  (cytosol)
   KEGG R09433; MetaNetX MNXR112857 Closed in the default model.

93. MAR07072
   4-oxo-1-(3-pyridyl)-1-butanone + H+ + NADPH + O2 -> 3-succinoylpyridine + H2O + NADP+  (cytosol)
   KEGG R09437 Closed in the default model.

94. MAR07062
   4-(n-nitrosomethylamino)-1-(3-pyridyl)-1-butanone + H+ + NADPH + O2 -> 4-(methylnitrosamino)-1-(1-oxido-3-pyridinyl)-1-butanone + H2O + NADP+  (cytosol)
   KEGG R09429; MetaNetX MNXR112853

95. MAR07078, EC 1.14.14.1
   1-nitronaphthalene + 2 H+ + NADPH + O2 -> 1-nitronaphthalene-5,6-oxide + H2O + NADP+  (cytosol)
   Genes: CYP3A43 or CYP3A5 or CYP2C18 or CYP1B1 or CYP2C9 or CYP2C8 or CYP1A1 or CYP3A4 or CYP3A7 or CYP2C19 or CYP3A7-CYP3A51P
   KEGG R07022; MetaNetX MNXR110734

96. MAR07081, EC 3.3.2.9
   1-nitronaphthalene-5,6-oxide + H2O -> 1-nitro-5,6-dihydroxy-dihydronaphthalene  (cytosol)
   Genes: EPHX1
   KEGG R07027; MetaNetX MNXR110739

97. MAR07082, EC 1.14.14.1
   1-nitronaphthalene + 2 H+ + NADPH + O2 -> 1-nitronaphthalene-7,8-oxide + H2O + NADP+  (cytosol)
   Genes: CYP3A43 or CYP3A5 or CYP2C18 or CYP1B1 or CYP2C9 or CYP2C8 or CYP1A1 or CYP3A4 or CYP3A7 or CYP2C19 or CYP3A7-CYP3A51P
   KEGG R07021; MetaNetX MNXR110733

98. MAR07085
   1-nitronaphthalene + 3 H+ -> 1-nitrosonaphthalene + H2O  (cytosol)
   KEGG R07028; MetaNetX MNXR110740

99. MAR07086
   1-nitrosonaphthalene + 2 H+ -> N-hydroxy-1-aminonaphthalene  (cytosol)
   KEGG R07029; MetaNetX MNXR110741

100. MAR07087
   2 H+ + N-hydroxy-1-aminonaphthalene -> 1-naphthylamine + H2O  (cytosol)
   KEGG R07030; MetaNetX MNXR110742

101. MAR07088, EC 1.14.14.1
   1,1-dichloroethylene + H+ + NADPH + O2 -> 2,2-dichloroacetaldehyde + H2O + NADP+  (cytosol)
   Genes: CYP3A43 or CYP3A5 or CYP2C18 or CYP1B1 or CYP2C9 or CYP2C8 or CYP1A1 or CYP3A4 or CYP3A7 or CYP2C19 or CYP3A7-CYP3A51P
   KEGG R07088; MetaNetX MNXR110796

102. MAR07090
   2,2-dichloroacetaldehyde + H2O -> 2,2-dichloro-1,1-ethanediol  (cytosol)
   KEGG R07095; MetaNetX MNXR110803

103. MAR07099, EC 1.14.14.1
   1,2-dibromoethane + NADPH + O2 -> 2-bromoacetaldehyde + H2O + hydrobromic acid + NADP+  (cytosol)
   Genes: CYP2E1
   KEGG R07112; MetaNetX MNXR110820 Closed in the default model.

104. MAR07688, EC 2.8.2.1
   PAPS + PNP -> 4-nitrophenyl-sulfate + H+ + PAP  (cytosol)
   Genes: SULT1A1 or SULT1A2 or SULT1A4 or SULT1A3
   MetaNetX MNXR95042 Closed in the default model.

105. MAR08032, EC 1.14.13.-
   debrisoquin + H+ + NADPH + O2 -> 4-hydroxy-debrisoquine + H2O + NADP+  (cytosol)
   Genes: CYP2C9 or CYP2C19
   MetaNetX MNXR102280

106. MAR08034, EC 1.14.13.-
   H+ + NADPH + O2 + PNP -> 4-nitrocatechol + H2O + NADP+  (cytosol)
   Genes: CYP2E1
   MetaNetX MNXR102281 Closed in the default model.

107. MAR08036, EC 1.14.15.3
   H+ + lauric acid + NADPH + O2 -> 12-hydroxydodecanoic acid + H2O + NADP+  (cytosol)
   Genes: CYP4A22 or CYP4A11
   MetaNetX MNXR99233 Closed in the default model.

108. MAR08037, EC 1.14.15.3
   H+ + myristic acid + NADPH + O2 -> 14-hydroxytetradecanoic acid + H2O + NADP+  (cytosol)
   Genes: CYP4A22 or CYP4A11
   MetaNetX MNXR99236 Closed in the default model.

109. MAR08038, EC 1.14.15.3
   H+ + NADPH + O2 + palmitate -> 16-hydroxyhexadecanoic acid + H2O + NADP+  (cytosol)
   Genes: CYP4A22 or CYP4A11
   KEGG R09451; MetaNetX MNXR99233

110. MAR08040, EC 1.14.14.1
   coumarin + H+ + NADPH + O2 -> H2O + NADP+ + umbelliferone  (cytosol)
   Genes: CYP2A13 or CYP2A7 or CYP2A6
   MetaNetX MNXR102272 Closed in the default model.

111. MAR08043, EC 1.14.14.1
   antipyrine + H+ + NADPH + 0.5 O2 -> edaravone + methanol + NADP+  (cytosol)
   Genes: CYP2C18
   MetaNetX MNXR102273

112. MAR08046, EC 1.14.13.-
   H+ + NADPH + O2 + omeprazole -> 5-hydroxy-omeprazole + H2O + NADP+  (cytosol)
   Genes: CYP2C19
   MetaNetX MNXR102274

113. MAR08049, EC 1.14.14.1
   H+ + NADPH + O2 + paclitaxel -> 6-hydroxypaclitaxel + H2O + NADP+  (cytosol)
   Genes: CYP2C8
   MetaNetX MNXR102275 Closed in the default model.

114. MAR08052, EC 1.14.13.-
   H+ + NADPH + O2 + tolbutamide -> 4-hydroxy-tolbutamide + H2O + NADP+  (cytosol)
   Genes: CYP2C9
   MetaNetX MNXR102276 Closed in the default model.

115. MAR08055, EC 1.14.13.32
   H+ + NADPH + nifedipine + O2 -> H2O + hydroxy-nifedipine + NADP+  (cytosol)
   Genes: CYP3A4
   MetaNetX MNXR102284 Closed in the default model.

116. MAR08059, EC 1.14.14.1
   ebastine + H+ + NADPH + O2 -> H2O + hydroxylated-ebastine + NADP+  (endoplasmic reticulum)
   Genes: CYP4F12
   MetaNetX MNXR102292 Closed in the default model.

117. MAR08596, EC 1.14.13.80
   H+ + limonene + NADPH + O2 -> (-)-trans-carveol + H2O + NADP+  (cytosol)
   Genes: CYP2C9 or CYP2C19
   MetaNetX MNXR102277

118. MAR08598
   H+ + limonene + NADPH + O2 -> H2O + NADP+ + perillyl alcohol  (cytosol)
   Genes: CYP2C9 or CYP2C19
   MetaNetX MNXR102278 Closed in the default model.

119. MAR08601
   (+)-alpha-pinene + H+ + NADPH + O2 -> alpha-pinene-oxide + H2O + NADP+  (cytosol)
   Genes: CYP2C9 or CYP2C19
   MetaNetX MNXR102279 Closed in the default model.

120. MAR09569, EC 3.1.3.1, 3.1.3.2, 3.1.3.41
   4-nitrophenyl-phosphate + H2O -> Pi + PNP  (extracellular)
   Genes: ALDH3B1 or ACP3 or ACP5 or ACP2 or ACP4 or ACP1 or PXYLP1 or ALPL or ACP6 or ALPP or ALPG or ALPI or ALDH1A3
   Evidence: PMID 11797369, 1730777, 388794
   KEGG R03024; MetaNetX MNXR105353, MNXR107896 Closed in the default model.

Boundary reactions, extracellular, both ways: lovastatin-hydroxyacid form.

Boundary reactions, extracellular, closed by default: pitavastatin-M13.

Genes: CYP3A43, CYP3A5, CYP2C18, CYP1B1, CYP2C9, CYP2C8, CYP1A1, CYP3A4, CYP3A7, CYP2C19, CYP3A7-CYP3A51P, MGST1, GSTO2, GSTP1, MGST2, GSTT2, GSTM1, GSTM5, GSTM3, MGST3, GSTO1, GSTM4, GSTA4, GSTA3, GSTA5, GSTK1, GSTM2, GSTA1, GSTA2, EPHX1, DHDH, AKR1C2, AKR1C1, AKR1C3, AKR1C4, CYP1A2, AKR7A2, AKR7A3, ALDH3B1, ALDH3A1, ALDH3B2, ALDH1A3, ADHFE1, ADH6, ADH1A, ADH7, ADH1B, ADH5, ADH4, ADH1C, UGT2B10, UGT2A3, UGT2B28, UGT3A1, UGT2B4, UGT1A6, UGT3A2, UGT2B7, UGT2A1, UGT2B15, UGT2B17, UGT2B11, UGT1A5, UGT1A9, UGT1A1, UGT1A8, UGT1A10, UGT1A3, UGT1A7, UGT1A4, CYP2E1, SULT2A1, HSD11B1, CBR1, CBR3, CYP2D6, CYP2A13, CYP2A7, CYP2A6, GSTT2B, SULT1A1, SULT1A2, SULT1A4, SULT1A3, CYP4A22, CYP4A11, CYP4F12, ACP3, ACP5, ACP2, ACP4, ACP1, PXYLP1, ALPL, ACP6, ALPP, ALPG, ALPI

Subsystem: Xenobiotics metabolism